P. pastoris model iMT1026 v3 (ymorningrock/ferulic-acid-tolerance): Tyrosine, Tryptophan, and Phenylalanine Metabolism
Organism: Komagataella phaffii GS115
61 reactions and 44 genes.

1. L-phenylalanine:pyruvate aminotransferase, EC 2.6.1.58
   Pyruvate + L-Phenylalanine ⇌ L-Alanine + Phenylpyruvate  (cytosol)
   Genes: PAS_chr4_0147 or PAS_chr1-1_0200 or PAS_chr1-4_0608 or PAS_chr2-1_0684 or PAS_chr4_0974

2. L-tyrosine:pyruvate aminotransferase, EC 2.6.1.58
   Pyruvate + L-Tyrosine ⇌ L-Alanine + 3-(4-Hydroxyphenyl)pyruvate  (cytosol)
   Genes: PAS_chr4_0147 or PAS_chr1-1_0200 or PAS_chr1-4_0608 or PAS_chr2-1_0684 or PAS_chr4_0974

3. 4-Hydroxyphenylpyruvate:oxygen oxidoreductase, EC 1.13.11.27
   Oxygen + 3-(4-Hydroxyphenyl)pyruvate → CO2 + Homogentisate  (cytosol)
   Genes: PAS_chr4_0335

4. Homogentisate:oxygen 1,2-oxidoreductase (decyclizing), EC 1.13.11.5
   Oxygen + Homogentisate → H+ + 4-Maleylacetoacetate  (cytosol)

5. maleylacetoacetate isomerase, EC 5.2.1.2
   4-Maleylacetoacetate → 4-Fumarylacetoacetate  (cytosol)

6. fumarylacetoacetase, EC 3.7.1.2
   H2O + 4-Fumarylacetoacetate → H+ + Fumarate + Acetoacetate  (cytosol)
   Genes: PAS_chr1-1_0164

7. tyrosine transaminase, irreversible, EC 2.6.1.1
   L-Glutamate + 3-(4-Hydroxyphenyl)pyruvate → 2-Oxoglutarate + L-Tyrosine  (cytosol)
   Genes: PAS_chr1-4_0608 or PAS_chr4_0147 or PAS_chr4_0974

8. tryptophan transaminase, EC 2.6.1.27
   2-Oxoglutarate + L-Tryptophan ⇌ L-Glutamate + Indolepyruvate  (cytosol)
   Genes: PAS_chr1-4_0608 or PAS_chr4_0147

9. phenylalanine transaminase, EC 2.6.1.1
   2-Oxoglutarate + L-Phenylalanine ⇌ L-Glutamate + Phenylpyruvate  (cytosol)
   Genes: PAS_chr1-4_0608 or PAS_chr4_0147

10. Phenylpyruvate decarboxylase, EC 4.1.1.43
   H+ + Phenylpyruvate → CO2 + Phenylacetaldehyde  (cytosol)
   Genes: PAS_chr3_0188 or PAS_chr3_0095 or PAS_chr4_0314

11. aldehyde dehydrogenase (phenylacetaldehyde, NAD), EC 1.2.1.5
   H2O + NAD+ + Phenylacetaldehyde → 2 H+ + NADH + Phenylacetate  (cytosol)
   Genes: PAS_chr2-1_0453

12. unclear reaction
   Phenylacetate → 4-Hydroxyphenylacetate  (cytosol) Closed in the default model.

13. 4-hydroxyphenylacetate,NADH:oxygen oxidoreductase, EC 1.14.13.18
   H+ + Oxygen + NADH + 4-Hydroxyphenylacetate → H2O + NAD+ + Homogentisate  (cytosol)

14. Indole-3-pyruvate decarboxylase, EC 4.1.1.74
   H+ + Indolepyruvate ⇌ CO2 + Indole-3-acetaldehyde  (cytosol)
   Genes: PAS_chr3_0188 or PAS_chr3_0095

15. aldehyde dehydrogenase (indole-3-acetaldehyde, NADP), EC 1.2.1.5
   H2O + NADP + Indole-3-acetaldehyde → 2 H+ + NADPH + Indole-3-acetate  (cytosol)
   Genes: PAS_chr2-1_0506 or PAS_chr3_0987 or PAS_chr4_0043 or PAS_chr4_0470

16. L-Kynurenine:2-oxoglutarate aminotransferase, EC 2.6.1.7
   2-Oxoglutarate + L-Kynurenine → L-Glutamate + 4-(2-Aminophenyl)-2,4-dioxobutanoate  (cytosol)
   Genes: PAS_chr3_1132

17. 2-deoxy-D-arabino-heptulosonate 7-phosphate synthetase, mitochondrial, EC 4.1.2.15
   H2O + Phosphoenolpyruvate + D-Erythrose 4-phosphate → Phosphate + 2-Dehydro-3-deoxy-D-arabino-heptonate 7-phosphate  (mitochondria)

18. diamine transaminase, EC 2.6.1.29
   Acetyl-CoA + Spermine → H+ + CoA + N1-Acetylspermine  (cytosol)

19. Spermidine acetyltransferase, EC 2.3.1.57
   Acetyl-CoA + Spermidine → H+ + CoA + N1-Acetylspermidine  (cytosol)

20. aldehyde dehydrogenase (indole-3-acetaldehyde, NAD), mitochondrial, EC 1.2.1.3
   H2O + NAD+ + Indole-3-acetaldehyde → 2 H+ + NADH + Indole-3-acetate  (mitochondria)
   Genes: PAS_chr2-1_0506 or PAS_chr3_0987 or PAS_chr4_0043 or PAS_chr4_0470

21. aldehyde dehydrogenase (indole-3-acetaldehyde, NADP), mitochondrial, EC 1.2.1.5
   H2O + NADP + Indole-3-acetaldehyde → 2 H+ + NADPH + Indole-3-acetate  (mitochondria)
   Genes: PAS_chr2-1_0506 or PAS_chr3_0987 or PAS_chr4_0043 or PAS_chr4_0470

22. amidase, EC 3.5.1.4
   H2O + 2-Phenylacetamide → Ammonium + Phenylacetate  (cytosol)
   Genes: PAS_chr3_0283

23. tyrosine transaminase, irreversible (mitochondrial), EC 2.6.1.1, 2.6.1.5, 2.6.1.57
   L-Glutamate + 3-(4-Hydroxyphenyl)pyruvate → 2-Oxoglutarate + L-Tyrosine  (mitochondria)
   Genes: PAS_chr1-1_0200

24. tyrosine transaminase, irreversible (peroxisomal), EC 2.6.1.1, 2.6.1.5, 2.6.1.57
   L-Glutamate + 3-(4-Hydroxyphenyl)pyruvate → 2-Oxoglutarate + L-Tyrosine  (peroxisome)
   Genes: PAS_chr4_0974

25. N-formyltyrosine oxidase
   H+ + NADPH + 2 N-Formyl-L-tyrosine → NADP + N,N-bisformyl-dityrosine  (cytosol)
   Genes: PAS_chr4_0806 or PAS_chr3_0957

26. 5-Hydroxyindoleacetaldehyde:oxygen oxidoreductase, EC 1.2.3.1
   H2O + Oxygen + 5-Hydroxyindoleacetaldehyde → H+ + H2O2 + 5-Hydroxyindoleacetate  (cytosol)

27. 5-Hydroxyindoleacetaldehyde:NAD+ oxidoreductase, EC 1.2.1.3
   H2O + NAD+ + 5-Hydroxyindoleacetaldehyde → 2 H+ + NADH + 5-Hydroxyindoleacetate  (cytosol)
   Genes: PAS_chr1-4_0064

28. Methylamine oxidase, EC 1.4.3.21
   H2O + Oxygen + Methylamine → Ammonium + H2O2 + Formaldehyde  (cytosol)
   Genes: PAS_chr2-1_0307 or PAS_chr4_0621 or PAS_chr1-4_0441

29. 4a-hydroxytetrahydrobiopterin hydro-lyase, EC 4.2.1.96
   4a-Hydroxytetrahydrobiopterin ⇌ H2O + Dihydrobiopterin  (cytosol)
   Genes: PAS_chr1-4_0110

30. 3-deoxy-D-arabino-heptulosonate 7-phosphate synthetase, EC 2.5.1.54
   H2O + Phosphoenolpyruvate + D-Erythrose 4-phosphate → Phosphate + 2-Dehydro-3-deoxy-D-arabino-heptonate 7-phosphate  (cytosol)
   Genes: PAS_chr1-4_0218 or PAS_chr3_0936 or PAS_chr2-1_0473

31. 3-dehydroquinate synthase, EC 4.2.3.4
   2-Dehydro-3-deoxy-D-arabino-heptonate 7-phosphate → Phosphate + 3-Dehydroquinate  (cytosol)
   Genes: PAS_chr3_0506

32. 3-dehydroquinate dehydratase, irreversible, EC 4.2.1.10
   3-Dehydroquinate → H2O + 3-Dehydroshikimate  (cytosol)
   Genes: PAS_chr3_0506

33. shikimate dehydrogenase, EC 1.1.1.25
   H+ + NADPH + 3-Dehydroshikimate → NADP + Shikimate  (cytosol)
   Genes: PAS_chr3_0506

34. shikimate kinase, EC 2.7.1.71
   ATP + Shikimate → H+ + ADP + Shikimate 5-phosphate  (cytosol)
   Genes: PAS_chr3_0506

35. 3-phosphoshikimate 1-carboxyvinyltransferase, irreversible, EC 2.5.1.19
   Phosphoenolpyruvate + Shikimate 5-phosphate → Phosphate + 5-O-(1-Carboxyvinyl)-3-phosphoshikimate  (cytosol)
   Genes: PAS_chr3_0506

36. chorismate synthase, EC 4.2.3.5
   5-O-(1-Carboxyvinyl)-3-phosphoshikimate → Phosphate + chorismate  (cytosol)
   Genes: PAS_chr2-1_0637

37. chorismate mutase, EC 5.4.99.5
   chorismate → Prephenate  (cytosol)
   Genes: PAS_chr4_0437 or PAS_chr4_0050

38. prephenate dehydrogenase, EC 1.3.1.12
   NAD+ + Prephenate → CO2 + NADH + 3-(4-Hydroxyphenyl)pyruvate  (cytosol)

39. prephenate dehydrogenase (NADP), EC 1.3.1.13
   NADP + Prephenate → CO2 + NADPH + 3-(4-Hydroxyphenyl)pyruvate  (cytosol)
   Genes: PAS_chr2-2_0317

40. prephenate dehydratase, EC 4.2.1.51
   H+ + Prephenate → H2O + CO2 + Phenylpyruvate  (cytosol)
   Genes: PAS_chr4_0437

41. nitrilase, EC 3.5.5.1
   2 H2O + Indole-3-acetonitrile → Ammonium + Indole-3-acetate  (cytosol)
   Genes: PAS_chr2-1_0037 or PAS_chr2-2_0070 or PAS_chr3_0743

42. aminomuconate-semialdehyde dehydrogenase, EC 1.2.1.32
   H2O + NAD+ + 2-Aminomuconate semialdehyde → 2 H+ + NADH + 2-Aminomuconate  (cytosol)

43. 2-aminomuconate reductase, EC 1.5.1.-
   H2O + H+ + NADH + 2-Aminomuconate → Ammonium + NAD+ + 2-Oxoadipate  (cytosol)

44. L-Formylkynurenine hydrolase, EC 3.7.1.3
   H2O + L-Formylkynurenine → H+ + L-Alanine + Formylanthranilate  (cytosol)
   Genes: PAS_chr3_1194

45. N-Formylanthranilate amidohydrolase, EC 3.5.1.10
   H2O + Formylanthranilate → H+ + Formate + Anthranilate  (cytosol)

46. anthranilate phosphoribosyltransferase, EC 2.4.2.18
   5-Phospho-alpha-D-ribose 1-diphosphate + Anthranilate → Diphosphate + N-(5-Phospho-D-ribosyl)anthranilate  (cytosol)
   Genes: PAS_chr4_0294

47. phosphoribosylanthranilate isomerase (irreversible), EC 5.3.1.24
   N-(5-Phospho-D-ribosyl)anthranilate → 1-(2-Carboxyphenylamino)-1-deoxy-D-ribulose 5-phosphate  (cytosol)
   Genes: PAS_chr1-3_0029

48. indole-3-glycerol-phosphate synthase, EC 4.1.1.48
   H+ + 1-(2-Carboxyphenylamino)-1-deoxy-D-ribulose 5-phosphate → H2O + CO2 + C'-(3-Indolyl)-glycerol 3-phosphate  (cytosol)
   Genes: PAS_chr3_0962

49. tryptophan synthase (indoleglycerol phosphate), EC 4.2.1.20
   C'-(3-Indolyl)-glycerol 3-phosphate ⇌ Indole + Glyceraldehyde 3-phosphate  (cytosol)
   Genes: PAS_chr3_0634 or PAS_chr2-1_0679

50. tryptophan synthase (indole), EC 4.2.1.20
   L-Serine + Indole → H2O + L-Tryptophan  (cytosol)
   Genes: PAS_chr3_0634 or PAS_chr2-1_0679

51. L-tryptophan:oxygen 2-oxidoreductase (decarboxylating), EC 1.13.12.3
   Oxygen + L-Tryptophan → H2O + CO2 + Indole-3-acetamide  (cytosol)

52. amidase, EC 3.5.1.4
   H2O + Indole-3-acetamide → Ammonium + Indole-3-acetate  (cytosol)
   Genes: PAS_chr3_0283

53. L-Tryptophan:oxygen 2,3-oxidoreductase (decyclizing), EC 1.13.11.11, 1.13.11.52
   Oxygen + L-Tryptophan → L-Formylkynurenine  (cytosol)
   Genes: PAS_chr1-4_0083

54. N-Formyl-L-kynurenine amidohydrolase, EC 3.5.1.9
   H2O + L-Formylkynurenine → H+ + Formate + L-Kynurenine  (cytosol)
   Genes: PAS_chr3_1132

55. kynureninase, EC 3.7.1.3
   H2O + L-Kynurenine → H+ + L-Alanine + Anthranilate  (cytosol)
   Genes: PAS_chr3_1194

56. kynurenine 3-monooxygenase, EC 1.14.13.9
   H+ + Oxygen + NADPH + L-Kynurenine → H2O + NADP + 3-Hydroxy-L-kynurenine  (cytosol)
   Genes: PAS_chr4_0830

57. 3-Hydroxy-L-kynurenine hydrolase, EC 3.7.1.3
   H2O + 3-Hydroxy-L-kynurenine → L-Alanine + 3-Hydroxyanthranilate  (cytosol)
   Genes: PAS_chr3_1194

58. 3-hydroxyanthranilate 3,4-dioxygenase, EC 1.13.11.6
   Oxygen + 3-Hydroxyanthranilate → H+ + 2-Amino-3-carboxymuconate semialdehyde  (cytosol)
   Genes: PAS_chr2-2_0311

59. picolinic acid decarboxylase, EC 4.1.1.45
   H+ + 2-Amino-3-carboxymuconate semialdehyde → CO2 + 2-Aminomuconate semialdehyde  (cytosol)

60. Transferases, EC 2.5.1.-
   Acetate + Indole → 2 H+ + Indole-3-acetate  (cytosol) Closed in the default model.

61. tryptophan synthase (indoleglycerol phosphate), EC 4.2.1.20
   L-Serine + C'-(3-Indolyl)-glycerol 3-phosphate → H2O + L-Tryptophan + Glyceraldehyde 3-phosphate  (cytosol)
   Genes: PAS_chr3_0634 or PAS_chr2-1_0679